filtered-Reactions.tbl (DriesClose/Validation-PaRMMoSaHN): UDP-N-acetyl-D-galactosamine biosynthesis III
Organism: an organism or community that the file does not name
6 reactions and 2 genes.

1. D-glucose-6-phosphate aldose-ketose-isomerase, EC 5.3.1.9
   D-glucose-6-phosphate <=> D-fructose-6-phosphate  (cytosol)
   Genes: HFBJIN_01820

2. L-glutamine:D-fructose-6-phosphate isomerase (deaminating), EC 2.6.1.16, 5.3.1.19
   L-Glutamine + D-fructose-6-phosphate <=> L-Glutamate + D-Glucosamine phosphate  (cytosol)
   Genes: HFBJIN_01390

3. L-glutamine:D-fructose-6-phosphate isomerase (deaminating), EC 2.6.1.16, 5.3.1.19
   L-Glutamine + 6-O-phosphonato-beta-D-fructofuranose <=> L-Glutamate + D-Glucosamine phosphate  (cytosol)
   Genes: HFBJIN_01390

4. beta-D-Glucose 6-phosphate ketol-isomerase, EC 5.3.1.9
   beta-D-Glucose 6-phosphate <=> D-fructose-6-phosphate  (cytosol)
   Genes: HFBJIN_01820

5. alpha-D-Glucose 6-phosphate ketol-isomerase, EC 5.3.1.9
   D-glucose-6-phosphate <=> beta-D-Glucose 6-phosphate  (cytosol)
   Genes: HFBJIN_01820

6. alpha-D-Glucose 6-phosphate ketol-isomerase, EC 5.3.1.9
   6-O-phosphonato-alpha-D-glucopyranose <=> 6-O-phosphonato-beta-D-fructofuranose  (cytosol)
   Genes: HFBJIN_01820

Genes: HFBJIN_01390, HFBJIN_01820